Transport, Lysosomal in Mus musculus
Subsystem of all_models_refined (auz107/DS_Lab), a genome-scale metabolic model of Mus musculus. It holds 72 reactions and 25 genes.

- 10-formyltetrahydrofolate-[Glu](5) [cytosol] → 10-formyltetrahydrofolate-[Glu](5) [lysosome]. 5-glutamyl-10FTHF transport, lysosomal, no gene assigned.
- 10-formyltetrahydrofolate-[Glu](6) [cytosol] → 10-formyltetrahydrofolate-[Glu](6) [lysosome]. 6-glutamyl-10FTHF transport, lysosomal, no gene assigned.
- 10-formyltetrahydrofolate-[Glu](7) [cytosol] → 10-formyltetrahydrofolate-[Glu](7) [lysosome]. 7-glutamyl-10FTHF transport, lysosomal, no gene assigned.
- 10-Formyltetrahydrofolate [cytosol] ⇌ 10-Formyltetrahydrofolate [lysosome]. 10-Formyltetrahydrofolate lysosomal transport via diffusion, no gene assigned.
- Pentaglutamyl folate (DHF) [cytosol] → Pentaglutamyl folate (DHF) [lysosome]. 5-glutamyl-DHF transport, lysosomal, no gene assigned.
- Pentaglutamyl folate (THF) [cytosol] → Pentaglutamyl folate (THF) [lysosome]. 5-glutamyl-THF transport, lysosomal, no gene assigned.
- Haxglutamyl folate (DHF) [cytosol] → Haxglutamyl folate (DHF) [lysosome]. 6-glutamyl-DHF transport, lysosomal, no gene assigned.
- Hexaglutamyl folate (THF) [cytosol] → Hexaglutamyl folate (THF) [lysosome]. 6-glutamyl-THF transport, lysosomal, no gene assigned.
- Heptaglutamyl folate (DHF) [cytosol] → Heptaglutamyl folate (DHF) [lysosome]. 7-glutamyl-DHF transport, lysosomal, no gene assigned.
- Heptaglutamyl folate (THF) [cytosol] → Heptaglutamyl folate (THF) [lysosome]. 7-glutamyl-THF transport, lysosomal, no gene assigned.
- 4-Aminobutanoate [lysosome] + H+ [lysosome] ⇌ 4-Aminobutanoate [cytosol] + H+ [cytosol]. 4-aminobutyrate reversible transport in via proton symport (lysosome), encoded by Slc36a1.
- Alpha GalNAc globoside (homo sapiens) [cytosol] ⇌ Alpha GalNAc globoside (homo sapiens) [lysosome]. Acgagbside hs intracellular transport, no gene assigned.
- N-Acetyl-D-galactosamine [lysosome] → N-Acetyl-D-galactosamine [cytosol]. N-acetyl-galactosamine lysosomal efflux, no gene assigned.
- N-Acetyl-D-glucosamine [lysosome] → N-Acetyl-D-glucosamine [cytosol]. N-acetyl-glucosamine lysosomal efflux, no gene assigned.
- Beta GalNAc globoside (homo sapiens) [cytosol] ⇌ Beta GalNAc globoside (homo sapiens) [lysosome]. Acgbgbside hs intracellular transport, no gene assigned.
- N-Acetylneuraminate [cytosol] + H+ [cytosol] ⇌ N-Acetylneuraminate [lysosome] + H+ [lysosome]. N-acetylneuraminate transport into lysososme, encoded by Slc17a5.
- Adenine [lysosome] ⇌ Adenine [cytosol]. Adenine facilated transport from lysosome, encoded by Slc29a3.
- Adenosine [lysosome] ⇌ Adenosine [cytosol]. Adenosine facilated transport from lysosome, encoded by Slc29a3.
- L-Alanine [lysosome] + H+ [lysosome] ⇌ L-Alanine [cytosol] + H+ [cytosol]. L-alanine reversible transport via proton symport (lysosome), encoded by Slc36a1.
- ATP C10H12N5O13P3 [cytosol] + 3 H+ [cytosol] + H2O [cytosol] → ADP C10H12N5O10P2 [cytosol] + Phosphate [cytosol] + 4 H+ [lysosome]. V-type ATPase, H+ transporting, lysosomal (EC 3.6.3.14), encoded by (Atp6v0b and Atp6v0c and Atp6v0a4 and Atp6v0e and Atp6v0d2 or Atp6v0b and Atp6v0c and Atp6v0a4 and Atp6v0e and Atp6v0d1 or Atp6v0b and Atp6v0c and Atp6v0e and Atp6v0a1 and Atp6v0d2 or Atp6v0b and Atp6v0c and Atp6v0e and Atp6v0a1 and Atp6v0d1 or Atp6v0b and Atp6v0c and Atp6v0e and Atp6v0a4 and Atp6v0d2 or Atp6v0b and Atp6v0c and Atp6v0e and Tcirg1 and Atp6v0d1 or Atp6v0b and Atp6v0c and Atp6v0e and Atp6v0d2 and Atp6v0a4 or Atp6v0b and Atp6v0c and Atp6v0e and Atp6v0d1 and Atp6v0a2 or Atp6v0b and Atp6v0c and Atp6v0e and Tcirg1 and Atp6v0d2 or Atp6v0b and Atp6v0c and Atp6v0e and Atp6v0a4 and Atp6v0d1 or Atp6v0b and Atp6v0c and Atp6v0e and Atp6v0d2 and Atp6v0a2 or Atp6v0b and Atp6v0c and Atp6v0e and Atp6v0d1 and Atp6v0a4 or Atp6v0b and Atp6v0c and Atp6v0e and Tcirg1 and Atp6v0d2 or Atp6v0b and Atp6v0c and Atp6v0e and Tcirg1 and Atp6v0d1) and (Atp6v1d and Atp6v1f and Atp6v1g1 and Atp6v1e1 and Atp6v1c1 and Atp6v1a and Atp6v1h and Atp6v1b2 or Atp6v1d and Atp6v1f and Atp6v1g3 and Atp6v1b1 and Atp6v1e2 and Atp6v1h and Atp6v1c1 and Atp6v1a or Atp6v1d and Atp6v1h and Atp6v1f and Atp6v1g2 and Atp6v1c2 and Atp6v1b1 and Atp6v1a and Atp6v1e2 or Atp6v1d and Atp6v1f and Atp6v1c1 and Atp6v1g2 and Atp6v1a and Atp6v1h and Atp6v1e2 and Atp6v1b2 or Atp6v1d and Atp6v1g2 and Atp6v1f and Atp6v1b1 and Atp6v1h and Atp6v1e1 and Atp6v1a and Atp6v1c1 or Atp6v1d and Atp6v1h and Atp6v1g2 and Atp6v1f and Atp6v1e1 and Atp6v1c2 and Atp6v1b1 and Atp6v1a or Atp6v1d and Atp6v1h and Atp6v1f and Atp6v1g3 and Atp6v1e1 and Atp6v1c2 and Atp6v1a and Atp6v1b2 or Atp6v1d and Atp6v1f and Atp6v1e2 and Atp6v1g3 and Atp6v1h and Atp6v1c1 and Atp6v1a and Atp6v1b2 or Atp6v1d and Atp6v1f and Atp6v1g3 and Atp6v1c2 and Atp6v1e1 and Atp6v1a and Atp6v1h and Atp6v1b2 or Atp6v1d and Atp6v1f and Atp6v1g2 and Atp6v1b1 and Atp6v1h and Atp6v1e1 and Atp6v1c1 and Atp6v1a or Atp6v1d and Atp6v1g2 and Atp6v1f and Atp6v1b1 and Atp6v1a and Atp6v1h and Atp6v1e2 and Atp6v1c1 or Atp6v1d and Atp6v1h and Atp6v1f and Atp6v1c2 and Atp6v1b1 and Atp6v1a and Atp6v1g1 and Atp6v1e2 or Atp6v1d and Atp6v1h and Atp6v1g2 and Atp6v1f and Atp6v1c1 and Atp6v1b1 and Atp6v1a and Atp6v1e2 or Atp6v1d and Atp6v1g2 and Atp6v1f and Atp6v1h and Atp6v1e1 and Atp6v1a and Atp6v1b2 and Atp6v1c1 or Atp6v1d and Atp6v1f and Atp6v1c2 and Atp6v1b1 and Atp6v1e2 and Atp6v1g3 and Atp6v1h and Atp6v1a or Atp6v1d and Atp6v1h and Atp6v1g2 and Atp6v1f and Atp6v1b1 and Atp6v1a and Atp6v1e2 and Atp6v1c1 or Atp6v1d and Atp6v1f and Atp6v1c2 and Atp6v1g3 and Atp6v1h and Atp6v1e1 and Atp6v1a and Atp6v1b2 or Atp6v1d and Atp6v1f and Atp6v1g2 and Atp6v1e1 and Atp6v1a and Atp6v1h and Atp6v1b2 and Atp6v1c1 or Atp6v1d and Atp6v1f and Atp6v1c2 and Atp6v1b1 and Atp6v1g3 and Atp6v1e1 and Atp6v1a and Atp6v1h or Atp6v1d and Atp6v1f and Atp6v1g3 and Atp6v1a and Atp6v1h and Atp6v1e2 and Atp6v1c1 and Atp6v1b2 or Atp6v1d and Atp6v1f and Atp6v1g2 and Atp6v1c2 and Atp6v1b1 and Atp6v1e2 and Atp6v1h and Atp6v1a or Atp6v1d and Atp6v1g2 and Atp6v1f and Atp6v1c2 and Atp6v1a and Atp6v1h and Atp6v1e2 and Atp6v1b2 or Atp6v1d and Atp6v1f and Atp6v1g2 and Atp6v1a and Atp6v1h and Atp6v1e2 and Atp6v1c1 and Atp6v1b2 or Atp6v1d and Atp6v1f and Atp6v1g3 and Atp6v1c1 and Atp6v1b1 and Atp6v1a and Atp6v1h and Atp6v1e2 or Atp6v1d and Atp6v1f and Atp6v1b1 and Atp6v1e2 and Atp6v1g3 and Atp6v1h and Atp6v1c1 and Atp6v1a or Atp6v1d and Atp6v1g2 and Atp6v1f and Atp6v1c2 and Atp6v1h and Atp6v1e1 and Atp6v1a and Atp6v1b2 or Atp6v1d and Atp6v1h and Atp6v1f and Atp6v1g3 and Atp6v1e1 and Atp6v1b1 and Atp6v1a and Atp6v1c1 or Atp6v1d and Atp6v1f and Atp6v1h and Atp6v1g3 and Atp6v1c2 and Atp6v1b1 and Atp6v1e2 and Atp6v1a or Atp6v1d and Atp6v1f and Atp6v1g3 and Atp6v1c2 and Atp6v1b1 and Atp6v1e1 and Atp6v1a and Atp6v1h or Atp6v1d and Atp6v1f and Atp6v1e1 and Atp6v1a and Atp6v1h and Atp6v1g1 and Atp6v1c1 and Atp6v1b2 or Atp6v1d and Atp6v1f and Atp6v1b1 and Atp6v1e2 and Atp6v1g3 and Atp6v1h and Atp6v1a and Atp6v1c1 or Atp6v1d and Atp6v1f and Atp6v1g2 and Atp6v1b1 and Atp6v1e2 and Atp6v1h and Atp6v1c1 and Atp6v1a or Atp6v1d and Atp6v1h and Atp6v1f and Atp6v1g3 and Atp6v1e1 and Atp6v1c1 and Atp6v1a and Atp6v1b2 or Atp6v1d and Atp6v1h and Atp6v1f and Atp6v1c1 and Atp6v1a and Atp6v1g1 and Atp6v1e2 and Atp6v1b2 or Atp6v1d and Atp6v1f and Atp6v1g2 and Atp6v1b1 and Atp6v1a and Atp6v1h and Atp6v1e2 and Atp6v1c1 or Atp6v1d and Atp6v1h and Atp6v1f and Atp6v1g3 and Atp6v1a and Atp6v1e2 and Atp6v1c1 and Atp6v1b2 or Atp6v1d and Atp6v1h and Atp6v1f and Atp6v1e1 and Atp6v1g2 and Atp6v1c2 and Atp6v1a and Atp6v1b2 or Atp6v1d and Atp6v1f and Atp6v1g3 and Atp6v1h and Atp6v1e1 and Atp6v1c1 and Atp6v1a and Atp6v1b2 or Atp6v1d and Atp6v1h and Atp6v1f and Atp6v1e1 and Atp6v1b1 and Atp6v1a and Atp6v1g3 and Atp6v1c1 or Atp6v1d and Atp6v1h and Atp6v1f and Atp6v1b1 and Atp6v1g2 and Atp6v1e2 and Atp6v1a and Atp6v1c1 or Atp6v1d and Atp6v1g2 and Atp6v1f and Atp6v1c2 and Atp6v1b1 and Atp6v1h and Atp6v1e1 and Atp6v1a or Atp6v1d and Atp6v1f and Atp6v1g2 and Atp6v1b1 and Atp6v1e1 and Atp6v1a and Atp6v1h and Atp6v1c1 or Atp6v1d and Atp6v1g2 and Atp6v1f and Atp6v1c2 and Atp6v1b1 and Atp6v1e2 and Atp6v1h and Atp6v1a or Atp6v1d and Atp6v1f and Atp6v1g3 and Atp6v1b1 and Atp6v1e1 and Atp6v1a and Atp6v1h and Atp6v1c1 or Atp6v1d and Atp6v1f and Atp6v1g3 and Atp6v1b1 and Atp6v1e2 and Atp6v1h and Atp6v1a and Atp6v1c1 or Atp6v1d and Atp6v1f and Atp6v1e1 and Atp6v1b1 and Atp6v1a and Atp6v1h and Atp6v1g1 and Atp6v1c1 or Atp6v1d and Atp6v1h and Atp6v1f and Atp6v1e1 and Atp6v1g2 and Atp6v1a and Atp6v1c1 and Atp6v1b2 or Atp6v1d and Atp6v1f and Atp6v1g3 and Atp6v1e1 and Atp6v1c1 and Atp6v1a and Atp6v1h and Atp6v1b2 or Atp6v1d and Atp6v1h and Atp6v1f and Atp6v1e1 and Atp6v1c1 and Atp6v1a and Atp6v1g1 and Atp6v1b2 or Atp6v1d and Atp6v1f and Atp6v1g3 and Atp6v1c2 and Atp6v1e2 and Atp6v1h and Atp6v1a and Atp6v1b2 or Atp6v1d and Atp6v1f and Atp6v1g3 and Atp6v1c2 and Atp6v1h and Atp6v1e1 and Atp6v1a and Atp6v1b2 or Atp6v1d and Atp6v1f and Atp6v1c2 and Atp6v1b1 and Atp6v1g3 and Atp6v1h and Atp6v1e1 and Atp6v1a or Atp6v1d and Atp6v1f and Atp6v1c2 and Atp6v1b1 and Atp6v1a and Atp6v1h and Atp6v1g1 and Atp6v1e2 or Atp6v1d and Atp6v1h and Atp6v1g2 and Atp6v1f and Atp6v1a and Atp6v1e2 and Atp6v1c1 and Atp6v1b2 or Atp6v1d and Atp6v1h and Atp6v1f and Atp6v1g3 and Atp6v1e1 and Atp6v1a and Atp6v1c1 and Atp6v1b2 or Atp6v1d and Atp6v1h and Atp6v1f and Atp6v1e1 and Atp6v1c1 and Atp6v1g2 and Atp6v1a and Atp6v1b2 or Atp6v1d and Atp6v1f and Atp6v1g2 and Atp6v1c2 and Atp6v1h and Atp6v1e1 and Atp6v1a and Atp6v1b2 or Atp6v1d and Atp6v1f and Atp6v1c1 and Atp6v1a and Atp6v1h and Atp6v1g1 and Atp6v1e2 and Atp6v1b2 or Atp6v1d and Atp6v1h and Atp6v1f and Atp6v1e1 and Atp6v1b1 and Atp6v1a and Atp6v1g1 and Atp6v1c1 or Atp6v1d and Atp6v1f and Atp6v1c2 and Atp6v1a and Atp6v1h and Atp6v1g1 and Atp6v1e2 and Atp6v1b2 or Atp6v1d and Atp6v1g2 and Atp6v1f and Atp6v1a and Atp6v1h and Atp6v1e2 and Atp6v1c1 and Atp6v1b2 or Atp6v1d and Atp6v1f and Atp6v1b1 and Atp6v1g3 and Atp6v1e1 and Atp6v1c1 and Atp6v1a and Atp6v1h or Atp6v1d and Atp6v1f and Atp6v1g2 and Atp6v1c2 and Atp6v1a and Atp6v1h and Atp6v1e2 and Atp6v1b2 or Atp6v1d and Atp6v1h and Atp6v1f and Atp6v1c1 and Atp6v1b1 and Atp6v1a and Atp6v1g1 and Atp6v1e2 or Atp6v1d and Atp6v1f and Atp6v1g3 and Atp6v1h and Atp6v1e1 and Atp6v1c1 and Atp6v1a and Atp6v1b2 or Atp6v1d and Atp6v1f and Atp6v1c1 and Atp6v1a and Atp6v1h and Atp6v1e2 and Atp6v1g3 and Atp6v1b2 or Atp6v1d and Atp6v1f and Atp6v1g2 and Atp6v1c2 and Atp6v1b1 and Atp6v1h and Atp6v1e1 and Atp6v1a or Atp6v1d and Atp6v1g2 and Atp6v1f and Atp6v1h and Atp6v1e1 and Atp6v1c1 and Atp6v1a and Atp6v1b2 or Atp6v1d and Atp6v1f and Atp6v1g3 and Atp6v1c1 and Atp6v1a and Atp6v1h and Atp6v1e2 and Atp6v1b2 or Atp6v1d and Atp6v1f and Atp6v1b1 and Atp6v1g3 and Atp6v1e1 and Atp6v1a and Atp6v1h and Atp6v1c1 or Atp6v1d and Atp6v1f and Atp6v1a and Atp6v1h and Atp6v1e2 and Atp6v1g3 and Atp6v1c1 and Atp6v1b2 or Atp6v1d and Atp6v1f and Atp6v1b1 and Atp6v1g1 and Atp6v1e2 and Atp6v1h and Atp6v1c1 and Atp6v1a or Atp6v1d and Atp6v1h and Atp6v1f and Atp6v1c2 and Atp6v1b1 and Atp6v1a and Atp6v1e2 and Atp6v1g3 or Atp6v1d and Atp6v1h and Atp6v1f and Atp6v1c1 and Atp6v1a and Atp6v1e2 and Atp6v1g3 and Atp6v1b2 or Atp6v1d and Atp6v1h and Atp6v1f and Atp6v1e1 and Atp6v1a and Atp6v1g1 and Atp6v1c1 and Atp6v1b2 or Atp6v1d and Atp6v1g2 and Atp6v1f and Atp6v1e1 and Atp6v1a and Atp6v1h and Atp6v1b2 and Atp6v1c1 or Atp6v1d and Atp6v1g2 and Atp6v1f and Atp6v1h and Atp6v1c2 and Atp6v1a and Atp6v1e2 and Atp6v1b2 or Atp6v1d and Atp6v1f and Atp6v1g3 and Atp6v1b1 and Atp6v1h and Atp6v1e1 and Atp6v1c1 and Atp6v1a or Atp6v1d and Atp6v1f and Atp6v1c2 and Atp6v1g1 and Atp6v1h and Atp6v1e1 and Atp6v1a and Atp6v1b2 or Atp6v1d and Atp6v1f and Atp6v1c2 and Atp6v1b1 and Atp6v1g1 and Atp6v1h and Atp6v1e1 and Atp6v1a or Atp6v1d and Atp6v1f and Atp6v1e1 and Atp6v1c1 and Atp6v1b1 and Atp6v1a and Atp6v1h and Atp6v1g1 or Atp6v1d and Atp6v1h and Atp6v1g2 and Atp6v1f and Atp6v1c1 and Atp6v1a and Atp6v1e2 and Atp6v1b2 or Atp6v1d and Atp6v1f and Atp6v1b1 and Atp6v1g2 and Atp6v1e1 and Atp6v1c1 and Atp6v1a and Atp6v1h or Atp6v1d and Atp6v1f and Atp6v1c2 and Atp6v1e2 and Atp6v1g3 and Atp6v1h and Atp6v1a and Atp6v1b2 or Atp6v1d and Atp6v1f and Atp6v1g3 and Atp6v1h and Atp6v1e1 and Atp6v1a and Atp6v1b2 and Atp6v1c1 or Atp6v1d and Atp6v1h and Atp6v1f and Atp6v1g3 and Atp6v1c1 and Atp6v1b1 and Atp6v1a and Atp6v1e2 or Atp6v1d and Atp6v1h and Atp6v1f and Atp6v1e1 and Atp6v1c2 and Atp6v1a and Atp6v1g3 and Atp6v1b2 or Atp6v1d and Atp6v1h and Atp6v1f and Atp6v1g3 and Atp6v1b1 and Atp6v1a and Atp6v1e2 and Atp6v1c1 or Atp6v1d and Atp6v1f and Atp6v1e1 and Atp6v1c2 and Atp6v1a and Atp6v1h and Atp6v1g1 and Atp6v1b2 or Atp6v1d and Atp6v1g2 and Atp6v1f and Atp6v1h and Atp6v1c1 and Atp6v1b1 and Atp6v1a and Atp6v1e2 or Atp6v1d and Atp6v1f and Atp6v1b1 and Atp6v1g3 and Atp6v1h and Atp6v1e1 and Atp6v1a and Atp6v1c1 or Atp6v1d and Atp6v1f and Atp6v1g2 and Atp6v1e2 and Atp6v1h and Atp6v1c1 and Atp6v1a and Atp6v1b2 or Atp6v1d and Atp6v1h and Atp6v1f and Atp6v1g2 and Atp6v1c2 and Atp6v1a and Atp6v1e2 and Atp6v1b2 or Atp6v1d and Atp6v1h and Atp6v1f and Atp6v1e1 and Atp6v1c2 and Atp6v1b1 and Atp6v1a and Atp6v1g1 or Atp6v1d and Atp6v1f and Atp6v1g2 and Atp6v1c2 and Atp6v1e2 and Atp6v1h and Atp6v1a and Atp6v1b2 or Atp6v1d and Atp6v1h and Atp6v1g2 and Atp6v1f and Atp6v1e1 and Atp6v1a and Atp6v1c1 and Atp6v1b2 or Atp6v1d and Atp6v1h and Atp6v1g2 and Atp6v1f and Atp6v1e1 and Atp6v1b1 and Atp6v1a and Atp6v1c1 or Atp6v1d and Atp6v1f and Atp6v1g2 and Atp6v1b1 and Atp6v1h and Atp6v1e1 and Atp6v1a and Atp6v1c1 or Atp6v1d and Atp6v1f and Atp6v1g3 and Atp6v1b1 and Atp6v1a and Atp6v1h and Atp6v1e2 and Atp6v1c1 or Atp6v1d and Atp6v1h and Atp6v1f and Atp6v1g3 and Atp6v1e1 and Atp6v1c2 and Atp6v1b1 and Atp6v1a or Atp6v1d and Atp6v1g2 and Atp6v1f and Atp6v1c1 and Atp6v1a and Atp6v1h and Atp6v1e2 and Atp6v1b2 or Atp6v1d and Atp6v1f and Atp6v1g3 and Atp6v1c2 and Atp6v1b1 and Atp6v1e2 and Atp6v1h and Atp6v1a or Atp6v1d and Atp6v1f and Atp6v1g2 and Atp6v1c2 and Atp6v1b1 and Atp6v1e1 and Atp6v1a and Atp6v1h or Atp6v1d and Atp6v1g2 and Atp6v1f and Atp6v1c2 and Atp6v1e1 and Atp6v1a and Atp6v1h and Atp6v1b2 or Atp6v1d and Atp6v1f and Atp6v1g1 and Atp6v1e2 and Atp6v1h and Atp6v1c1 and Atp6v1a and Atp6v1b2 or Atp6v1d and Atp6v1f and Atp6v1g3 and Atp6v1e2 and Atp6v1h and Atp6v1a and Atp6v1b2 and Atp6v1c1 or Atp6v1d and Atp6v1f and Atp6v1a and Atp6v1h and Atp6v1g1 and Atp6v1e2 and Atp6v1c1 and Atp6v1b2 or Atp6v1d and Atp6v1f and Atp6v1g3 and Atp6v1c2 and Atp6v1b1 and Atp6v1a and Atp6v1h and Atp6v1e2 or Atp6v1d and Atp6v1f and Atp6v1g3 and Atp6v1h and Atp6v1e1 and Atp6v1a and Atp6v1b2 and Atp6v1c1 or Atp6v1d and Atp6v1h and Atp6v1f and Atp6v1g3 and Atp6v1e1 and Atp6v1c1 and Atp6v1b1 and Atp6v1a or Atp6v1d and Atp6v1f and Atp6v1g3 and Atp6v1c2 and Atp6v1b1 and Atp6v1h and Atp6v1e1 and Atp6v1a or Atp6v1d and Atp6v1h and Atp6v1g2 and Atp6v1f and Atp6v1c2 and Atp6v1b1 and Atp6v1a and Atp6v1e2 or Atp6v1d and Atp6v1h and Atp6v1f and Atp6v1c2 and Atp6v1a and Atp6v1g1 and Atp6v1e2 and Atp6v1b2 or Atp6v1d and Atp6v1f and Atp6v1h and Atp6v1g3 and Atp6v1e1 and Atp6v1a and Atp6v1b1 and Atp6v1c1 or Atp6v1d and Atp6v1f and Atp6v1g2 and Atp6v1e1 and Atp6v1c1 and Atp6v1a and Atp6v1h and Atp6v1b2 or Atp6v1d and Atp6v1f and Atp6v1g2 and Atp6v1e2 and Atp6v1h and Atp6v1a and Atp6v1b2 and Atp6v1c1 or Atp6v1d and Atp6v1h and Atp6v1f and Atp6v1g3 and Atp6v1c1 and Atp6v1a and Atp6v1e2 and Atp6v1b2 or Atp6v1d and Atp6v1f and Atp6v1b1 and Atp6v1g3 and Atp6v1h and Atp6v1e1 and Atp6v1c1 and Atp6v1a or Atp6v1d and Atp6v1h and Atp6v1f and Atp6v1e1 and Atp6v1c1 and Atp6v1b1 and Atp6v1a and Atp6v1g1 or Atp6v1d and Atp6v1f and Atp6v1b1 and Atp6v1a and Atp6v1h and Atp6v1e2 and Atp6v1g3 and Atp6v1c1 or Atp6v1d and Atp6v1f and Atp6v1e1 and Atp6v1c2 and Atp6v1b1 and Atp6v1a and Atp6v1h and Atp6v1g1 or Atp6v1d and Atp6v1h and Atp6v1g2 and Atp6v1f and Atp6v1e1 and Atp6v1c2 and Atp6v1a and Atp6v1b2 or Atp6v1d and Atp6v1g2 and Atp6v1f and Atp6v1b1 and Atp6v1h and Atp6v1e1 and Atp6v1c1 and Atp6v1a or Atp6v1d and Atp6v1f and Atp6v1b1 and Atp6v1a and Atp6v1h and Atp6v1g1 and Atp6v1e2 and Atp6v1c1 or Atp6v1d and Atp6v1f and Atp6v1c2 and Atp6v1g1 and Atp6v1e2 and Atp6v1h and Atp6v1a and Atp6v1b2 or Atp6v1d and Atp6v1g2 and Atp6v1f and Atp6v1b1 and Atp6v1e2 and Atp6v1h and Atp6v1a and Atp6v1c1 or Atp6v1d and Atp6v1h and Atp6v1f and Atp6v1e1 and Atp6v1c1 and Atp6v1g2 and Atp6v1b1 and Atp6v1a or Atp6v1d and Atp6v1h and Atp6v1f and Atp6v1b1 and Atp6v1a and Atp6v1e2 and Atp6v1g3 and Atp6v1c1 or Atp6v1d and Atp6v1f and Atp6v1c2 and Atp6v1g3 and Atp6v1e1 and Atp6v1a and Atp6v1h and Atp6v1b2 or Atp6v1d and Atp6v1h and Atp6v1f and Atp6v1b1 and Atp6v1a and Atp6v1g1 and Atp6v1e2 and Atp6v1c1 or Atp6v1d and Atp6v1g2 and Atp6v1f and Atp6v1b1 and Atp6v1e1 and Atp6v1a and Atp6v1h and Atp6v1c1 or Atp6v1d and Atp6v1f and Atp6v1b1 and Atp6v1g1 and Atp6v1h and Atp6v1e1 and Atp6v1a and Atp6v1c1 or Atp6v1d and Atp6v1f and Atp6v1g3 and Atp6v1e1 and Atp6v1a and Atp6v1h and Atp6v1b2 and Atp6v1c1 or Atp6v1d and Atp6v1f and Atp6v1g3 and Atp6v1c2 and Atp6v1a and Atp6v1h and Atp6v1e2 and Atp6v1b2 or Atp6v1d and Atp6v1f and Atp6v1g3 and Atp6v1e1 and Atp6v1c1 and Atp6v1a and Atp6v1h and Atp6v1b2 or Atp6v1d and Atp6v1f and Atp6v1g2 and Atp6v1c2 and Atp6v1b1 and Atp6v1a and Atp6v1h and Atp6v1e2 or Atp6v1d and Atp6v1g2 and Atp6v1f and Atp6v1e2 and Atp6v1h and Atp6v1c1 and Atp6v1a and Atp6v1b2 or Atp6v1d and Atp6v1h and Atp6v1f and Atp6v1a and Atp6v1g1 and Atp6v1e2 and Atp6v1c1 and Atp6v1b2 or Atp6v1d and Atp6v1h and Atp6v1f and Atp6v1e1 and Atp6v1c1 and Atp6v1a and Atp6v1g3 and Atp6v1b2 or Atp6v1d and Atp6v1h and Atp6v1f and Atp6v1c1 and Atp6v1g2 and Atp6v1b1 and Atp6v1a and Atp6v1e2 or Atp6v1d and Atp6v1g2 and Atp6v1f and Atp6v1e1 and Atp6v1c2 and Atp6v1b1 and Atp6v1a and Atp6v1h or Atp6v1d and Atp6v1g2 and Atp6v1f and Atp6v1c1 and Atp6v1b1 and Atp6v1a and Atp6v1h and Atp6v1e2 or Atp6v1d and Atp6v1f and Atp6v1g1 and Atp6v1h and Atp6v1e1 and Atp6v1c1 and Atp6v1a and Atp6v1b2 or Atp6v1d and Atp6v1f and Atp6v1c1 and Atp6v1g2 and Atp6v1b1 and Atp6v1a and Atp6v1h and Atp6v1e2 or Atp6v1d and Atp6v1h and Atp6v1f and Atp6v1c1 and Atp6v1g2 and Atp6v1a and Atp6v1e2 and Atp6v1b2 or Atp6v1d and Atp6v1h and Atp6v1f and Atp6v1a and Atp6v1e2 and Atp6v1g3 and Atp6v1c1 and Atp6v1b2 or Atp6v1d and Atp6v1f and Atp6v1g2 and Atp6v1h and Atp6v1e1 and Atp6v1c1 and Atp6v1a and Atp6v1b2 or Atp6v1d and Atp6v1g2 and Atp6v1f and Atp6v1b1 and Atp6v1e1 and Atp6v1c1 and Atp6v1a and Atp6v1h or Atp6v1d and Atp6v1h and Atp6v1f and Atp6v1e1 and Atp6v1g2 and Atp6v1b1 and Atp6v1a and Atp6v1c1 or Atp6v1d and Atp6v1f and Atp6v1c2 and Atp6v1b1 and Atp6v1g1 and Atp6v1e2 and Atp6v1h and Atp6v1a or Atp6v1d and Atp6v1f and Atp6v1g2 and Atp6v1b1 and Atp6v1e2 and Atp6v1h and Atp6v1a and Atp6v1c1 or Atp6v1d and Atp6v1h and Atp6v1g2 and Atp6v1f and Atp6v1c2 and Atp6v1a and Atp6v1e2 and Atp6v1b2 or Atp6v1d and Atp6v1h and Atp6v1f and Atp6v1g2 and Atp6v1a and Atp6v1e2 and Atp6v1c1 and Atp6v1b2 or Atp6v1d and Atp6v1f and Atp6v1h and Atp6v1a and Atp6v1e2 and Atp6v1b2 and Atp6v1g3 and Atp6v1c1 or Atp6v1d and Atp6v1g2 and Atp6v1f and Atp6v1e1 and Atp6v1c1 and Atp6v1a and Atp6v1h and Atp6v1b2 or Atp6v1d and Atp6v1f and Atp6v1b1 and Atp6v1g1 and Atp6v1e2 and Atp6v1h and Atp6v1a and Atp6v1c1 or Atp6v1d and Atp6v1f and Atp6v1g3 and Atp6v1e2 and Atp6v1h and Atp6v1c1 and Atp6v1a and Atp6v1b2 or Atp6v1d and Atp6v1f and Atp6v1g1 and Atp6v1e2 and Atp6v1h and Atp6v1a and Atp6v1b2 and Atp6v1c1 or Atp6v1d and Atp6v1f and Atp6v1g1 and Atp6v1h and Atp6v1e1 and Atp6v1a and Atp6v1b2 and Atp6v1c1 or Atp6v1d and Atp6v1h and Atp6v1g2 and Atp6v1f and Atp6v1e1 and Atp6v1c1 and Atp6v1b1 and Atp6v1a or Atp6v1d and Atp6v1f and Atp6v1c1 and Atp6v1b1 and Atp6v1a and Atp6v1h and Atp6v1g1 and Atp6v1e2 or Atp6v1d and Atp6v1f and Atp6v1g3 and Atp6v1b1 and Atp6v1e1 and Atp6v1c1 and Atp6v1a and Atp6v1h or Atp6v1d and Atp6v1f and Atp6v1c2 and Atp6v1g2 and Atp6v1e1 and Atp6v1a and Atp6v1h and Atp6v1b2 or Atp6v1d and Atp6v1h and Atp6v1f and Atp6v1e1 and Atp6v1g2 and Atp6v1c2 and Atp6v1b1 and Atp6v1a or Atp6v1d and Atp6v1h and Atp6v1f and Atp6v1c2 and Atp6v1a and Atp6v1e2 and Atp6v1g3 and Atp6v1b2 or Atp6v1d and Atp6v1g2 and Atp6v1f and Atp6v1c2 and Atp6v1b1 and Atp6v1a and Atp6v1h and Atp6v1e2 or Atp6v1d and Atp6v1h and Atp6v1f and Atp6v1c1 and Atp6v1b1 and Atp6v1a and Atp6v1e2 and Atp6v1g3 or Atp6v1d and Atp6v1h and Atp6v1f and Atp6v1g3 and Atp6v1c2 and Atp6v1a and Atp6v1e2 and Atp6v1b2 or Atp6v1d and Atp6v1f and Atp6v1c2 and Atp6v1b1 and Atp6v1a and Atp6v1h and Atp6v1e2 and Atp6v1g3 or Atp6v1d and Atp6v1g2 and Atp6v1f and Atp6v1e2 and Atp6v1h and Atp6v1a and Atp6v1b2 and Atp6v1c1 or Atp6v1d and Atp6v1h and Atp6v1f and Atp6v1e1 and Atp6v1c1 and Atp6v1b1 and Atp6v1a and Atp6v1g3 or Atp6v1d and Atp6v1h and Atp6v1f and Atp6v1e1 and Atp6v1c2 and Atp6v1a and Atp6v1g1 and Atp6v1b2 or Atp6v1d and Atp6v1h and Atp6v1f and Atp6v1e1 and Atp6v1c2 and Atp6v1b1 and Atp6v1a and Atp6v1g3 or Atp6v1d and Atp6v1f and Atp6v1b1 and Atp6v1g1 and Atp6v1h and Atp6v1e1 and Atp6v1c1 and Atp6v1a or Atp6v1d and Atp6v1f and Atp6v1c2 and Atp6v1a and Atp6v1h and Atp6v1e2 and Atp6v1g3 and Atp6v1b2 or Atp6v1d and Atp6v1f and Atp6v1c1 and Atp6v1b1 and Atp6v1a and Atp6v1h and Atp6v1e2 and Atp6v1g3 or Atp6v1d and Atp6v1f and Atp6v1g3 and Atp6v1e1 and Atp6v1a and Atp6v1h and Atp6v1b2 and Atp6v1c1 or Atp6v1d and Atp6v1f and Atp6v1g2 and Atp6v1h and Atp6v1e1 and Atp6v1a and Atp6v1b2 and Atp6v1c1 or Atp6v1d and Atp6v1h and Atp6v1g2 and Atp6v1f and Atp6v1e1 and Atp6v1c1 and Atp6v1a and Atp6v1b2 or Atp6v1d and Atp6v1h and Atp6v1f and Atp6v1e1 and Atp6v1a and Atp6v1g3 and Atp6v1c1 and Atp6v1b2).
- Choline phosphate C5H13NO4P [cytosol] ⇌ Choline phosphate C5H13NO4P [lysosome]. Choline phosphate intracellular transport, no gene assigned.
- CoA [cytosol] ⇌ CoA [lysosome]. CoA transport in lysosome via diffusion, no gene assigned.
- Chondroitin sulfate A (GalNAc4S-GlcA) proteoglycan [extracellular space] → Chondroitin sulfate A (GalNAc4S-GlcA) proteoglycan [lysosome]. Chondroitin sulfate A transport, extracellular to lysosome, no gene assigned.
- Chondroitin sulfate B / dermatan sulfate (IdoA2S-GalNAc4S) proteoglycan [extracellular space] → Chondroitin sulfate B / dermatan sulfate (IdoA2S-GalNAc4S) proteoglycan [lysosome]. Chondroitin sulfate B transport, extracellular to lysosome, no gene assigned.
- Chondroitin sulfate C (GalNAc6S-GlcA) proteoglycan [extracellular space] → Chondroitin sulfate C (GalNAc6S-GlcA) proteoglycan [lysosome]. Chondroitin sulfate C transport, extracellular to lysosome, no gene assigned.
- Chondroitin sulfate D (GlcNAc6S-GlcA2S) proteoglycan [extracellular space] → Chondroitin sulfate D (GlcNAc6S-GlcA2S) proteoglycan [lysosome]. Chondroitin sulfate D transport, extracellular to lysosome, no gene assigned.
- Chondroitin sulfate E (GalNAc4,6diS-GlcA) proteoglycan [extracellular space] → Chondroitin sulfate E (GalNAc4,6diS-GlcA) proteoglycan [lysosome]. Chondroitin sulfate E transport, extracellular to lysosome, no gene assigned.
- Cytidine [lysosome] ⇌ Cytidine [cytosol]. Cytidine facilated transport from lysosome, encoded by Slc29a3.
- D-Alanine [lysosome] + H+ [lysosome] ⇌ D-Alanine [cytosol] + H+ [cytosol]. D-alanine transport via proton symport (lysosome), encoded by Slc36a1.
- 7,8-Dihydrofolate [cytosol] ⇌ 7,8-Dihydrofolate [lysosome]. Dihydrofolate reversible lysosomal transport, no gene assigned.
- Digalactosylceramide [cytosol] ⇌ Digalactosylceramide [lysosome]. Digalside hs intracellular transport, no gene assigned.
- Dephospho-CoA [lysosome] ⇌ Dephospho-CoA [cytosol]. Dephospho-CoA transport from lysosome via diffusion, no gene assigned.
- Formaldehyde [lysosome] ⇌ Formaldehyde [cytosol]. Formaldehyde transport via diffusion (lysosomall), no gene assigned.
- L-Fucose [lysosome] → L-Fucose [cytosol]. L-fucose efflux from lysosome, no gene assigned.
- Galactosyl glucosyl ceramide [cytosol] ⇌ Galactosyl glucosyl ceramide [lysosome]. Galgluside hs intracellular transport, no gene assigned.
- Galactocerebroside (homo sapiens) [cytosol] ⇌ Galactocerebroside (homo sapiens) [lysosome]. Galactocerebroside intracellular transport, no gene assigned.
- D-Galactose [lysosome] → D-Galactose [cytosol]. Galactose efflux from lysosome, no gene assigned.
- Globoside (homo sapiens) [cytosol] ⇌ Globoside (homo sapiens) [lysosome]. Globoside intracellular transport, no gene assigned.
- D-Glucuronate [cytosol] + H+ [cytosol] ⇌ D-Glucuronate [lysosome] + H+ [lysosome]. Glucuronate transport into lysososme, encoded by Slc17a5.
- D-Glucose [lysosome] → D-Glucose [cytosol]. Glucose efflux from lysosome, no gene assigned.
- L-Glutamate [lysosome] → L-Glutamate [cytosol]. Glutamate transport, lysosomal, no gene assigned.
- Glycine [lysosome] + H+ [lysosome] ⇌ Glycine [cytosol] + H+ [cytosol]. Glycine reversible transport via proton symport (lysosome), encoded by Slc36a1.
- Guanosine [lysosome] ⇌ Guanosine [cytosol]. Guanosine facilated transport from lysosome, encoded by Slc29a3.
- Hydrogen peroxide [cytosol] ⇌ Hydrogen peroxide [lysosome]. Hydrogen peroxide lysosomal transport via diffusion, no gene assigned.
- H2O [cytosol] ⇌ H2O [lysosome]. H2O transport, lysosomal, no gene assigned.
- Hyaluronan [extracellular space] → Hyaluronan [lysosome]. Hyaluronan transport, extracellular to lysosome (EC 3.2.1.35), no gene assigned.
- Heparan sulfate proteoglycan [extracellular space] → Heparan sulfate proteoglycan [lysosome]. Heparan sulfate transport, extracellular to lysosome, no gene assigned.
- Hypoxanthine [lysosome] ⇌ Hypoxanthine [cytosol]. Hypoxanthine facilated transport from lysosome, encoded by Slc29a3.
- H+ [cytosol] + L-Iduronate [cytosol] ⇌ H+ [lysosome] + L-Iduronate [lysosome]. Iduronate transport into lysososme, encoded by Slc17a5.
- Inosine [lysosome] ⇌ Inosine [cytosol]. Inosine facilated transport from lysosome, encoded by Slc29a3.
- Keratan sulfate II (core 2-linked) [extracellular space] → Keratan sulfate II (core 2-linked) [lysosome]. Keratan sulfate II (core 2) transport, extracellular to lysosome, no gene assigned.
- Keratan sulfate II (core 4-linked) [extracellular space] → Keratan sulfate II (core 4-linked) [lysosome]. Keratan sulfate II (core 4) transport, extracellular to lysosome, no gene assigned.
- Keratan sulfate I [extracellular space] → Keratan sulfate I [lysosome]. Keratan sulfate I transport, extracellular to lysosome, no gene assigned.
- Lactose C12H22O11 [cytosol] → Lactose C12H22O11 [lysosome]. Lactose transport from cytosol to lysosome (via autophagocytosis), no gene assigned.
- D-Mannose [lysosome] → D-Mannose [cytosol]. Mannose efflux from lysosome, no gene assigned.
- Methanol [cytosol] ⇌ Methanol [lysosome]. Methanol transporter, lysosome, no gene assigned.
- N-Acetyl-beta-D-glucosaminyl-1,2-alpha-D-mannosyl-1,3-(N-acetyl-beta-D-glucosaminyl-1,2-alpha-D-mannosyl-1,6)-(N-acetyl-beta-D-glucosaminyl-1,4)-beta-D-mannosyl-1,4-N-acetyl-beta-D-glucosaminyl-R [extracellular space] → N-Acetyl-beta-D-glucosaminyl-1,2-alpha-D-mannosyl-1,3-(N-acetyl-beta-D-glucosaminyl-1,2-alpha-D-mannosyl-1,6)-(N-acetyl-beta-D-glucosaminyl-1,4)-beta-D-mannosyl-1,4-N-acetyl-beta-D-glucosaminyl-R [lysosome]. N2m2nmasn transport, extracellular to lysosome, no gene assigned.
- H+ [lysosome] + D-Proline [lysosome] ⇌ H+ [cytosol] + D-Proline [cytosol]. D-proline reversible transport via proton symport (lysosome), encoded by Slc36a1.
- H+ [lysosome] + L-Proline [lysosome] ⇌ H+ [cytosol] + L-Proline [cytosol]. L-proline reversible transport via proton symport (lysosome), encoded by Slc36a1.
- Rtotal c [cytosol] ⇌ Rtotal c [lysosome]. Fatty acid intracellular transport, no gene assigned.
- PA6 [extracellular space] → PA6 [lysosome]. S2l2fn2m2masn transport, extracellular to lysosome, no gene assigned.
- De-Fuc form of PA6 [extracellular space] → De-Fuc form of PA6 [lysosome]. S2l2n2m2masn transport, extracellular to lysosome, no gene assigned.
- Sulfatide galactocerebroside (homo sapiens) [cytosol] ⇌ Sulfatide galactocerebroside (homo sapiens) [lysosome]. Sgalside hs intracellular transport, no gene assigned.
- Sulfate [lysosome] ⇌ Sulfate [cytosol]. Sulfate transport (lysosome), no gene assigned.
- Sphingosine cytosol [cytosol] ⇌ Sphingosine cytosol [lysosome]. Sphingosine intracellular transport, no gene assigned.
- Sphingomyelin (homo sapiens) [cytosol] ⇌ Sphingomyelin (homo sapiens) [lysosome]. Sphingomyelin intracellular transport, no gene assigned.
- 5,6,7,8-Tetrahydrofolate [cytosol] ⇌ 5,6,7,8-Tetrahydrofolate [lysosome]. 5,6,7,8-Tetrahydrofolate transport, diffusion, lysosomal, no gene assigned.
- Thymidine C10H14N2O5 [lysosome] ⇌ Thymidine C10H14N2O5 [cytosol]. Thymidine facilated transport from lysosome, encoded by Slc29a3.
- UDP-N-acetyl-D-galactosamine [cytosol] ⇌ UDP-N-acetyl-D-galactosamine [lysosome]. Udpacgal intracellular transport, no gene assigned.
- UDP C9H11N2O12P2 [cytosol] ⇌ UDP C9H11N2O12P2 [lysosome]. Udp intracellular transport, no gene assigned.
- Uridine [lysosome] ⇌ Uridine [cytosol]. Uridine facilated transport from lysosome, encoded by Slc29a3.
- D-Xylose [lysosome] → D-Xylose [cytosol]. Xylose efflux from lysosome, no gene assigned.

Genes: Slc36a1, Slc17a5, Slc29a3, Atp6v0b, Atp6v0c, Atp6v0a4, Atp6v0e, Atp6v0d2, Atp6v0d1, Atp6v0a1, Tcirg1, Atp6v0a2, Atp6v1d, Atp6v1f, Atp6v1g1, Atp6v1e1, Atp6v1c1, Atp6v1a, Atp6v1h, Atp6v1b2, Atp6v1g3, Atp6v1b1, Atp6v1e2, Atp6v1g2, Atp6v1c2